Lactobacillus pantheris DSM 15945 = JCM 12539 = NBRC 106106 (Tjmoutinho/Lactobacillus): Valine, leucine and isoleucine degradation
Organism: Lacticaseibacillus pantheris DSM 15945 = JCM 12539 = NBRC 106106
4 reactions and 2 genes.
The model file names no subsystems; reactions are grouped by the subsystem or pathway that their identifiers have in BiGG, VMH, KEGG or MetaCyc, so a group may be only a fragment of its pathway.

reaction | equation | compartment | EC | gene rule | PMID
L-Isoleucine:2-oxoglutarate aminotransferase | 2-Oxoglutarate + L-Isoleucine ⇌ L-Glutamate + 3MOP | cytosol | 2.6.1.42 | 1423783_._5_._peg_._837 | -
L-Valine:2-oxoglutarate aminotransferase | 2-Oxoglutarate + L-Valine ⇌ L-Glutamate + 3-Methyl-2-oxobutanoate | cytosol | 2.6.1.42, 2.6.1.6 | 1423783_._5_._peg_._837 | -
L-Leucine:2-oxoglutarate aminotransferase | 2-Oxoglutarate + L-Leucine ⇌ L-Glutamate + 4MOP | cytosol | 2.6.1.42, 2.6.1.6, 2.6.1.67 | 1423783_._5_._peg_._837 | -
acetyl-CoA:propanoyl-CoA 2-C-acetyltransferase | Acetyl-CoA + Propionyl-CoA ⇌ CoA + 2-Methylacetoacetyl-CoA | cytosol | 2.3.1.16, 2.3.1.9 | 1423783_._5_._peg_._1779 | -

Genes: 1423783_._5_._peg_._837, 1423783_._5_._peg_._1779